Pathway: Valine, leucine and isoleucine biosynthesis - Chlamydia psittaci WS/RT/E30
KEGG pathway cpst00290
Organism: Chlamydia psittaci WS/RT/E30 (Prokaryotes > Bacteria > Chlamydiota > Chlamydia)
Genes are placed on KEGG's reference pathway by orthology. The organism may not use every step.
Class: Metabolism > Amino acid metabolism

[Reactions]
  3-Methyl-2-oxobutanoic acid => L-Valine. L-Valine + H2O + NAD+ <=> 3-Methyl-2-oxobutanoic acid + Ammonia + NADH + H+ (R01434, EC 1.4.1.9). Catalysed by leucine dehydrogenase: ldh (B601_0904).
  (S)-3-Methyl-2-oxopentanoic acid => L-Isoleucine. L-Isoleucine + NAD+ + H2O <=> (S)-3-Methyl-2-oxopentanoic acid + Ammonia + NADH + H+ (R02196, EC 1.4.1.9). Catalysed by leucine dehydrogenase: ldh.
  L-Leucine <=> 4-Methyl-2-oxopentanoate. L-Leucine + H2O + NAD+ <=> 4-Methyl-2-oxopentanoate + Ammonia + NADH + H+ (R01088, EC 1.4.1.9). Catalysed by leucine dehydrogenase: ldh.
